# Pantothenate and CoA biosynthesis - Streptomyces sp. TN58
KEGG pathway sttn00770
Organism: Streptomyces sp. TN58 (Prokaryotes > Bacteria > Actinomycetota > Streptomyces)
Projected from a reference pathway through KEGG orthologs, so not all of it need apply to this organism.
Class: Metabolism > Metabolism of cofactors and vitamins

[Pantothenate biosynthesis, valine/L-aspartate => pantothenate (module M00119, complete in this genome)]
(1) L-Valine <=> 3-Methyl-2-oxobutanoic acid. L-Valine + 2-Oxoglutarate <=> 3-Methyl-2-oxobutanoic acid + L-Glutamate (R01214, EC 2.6.1.42). Catalysed by branched-chain amino acid aminotransferase: BSL84_04810, BSL84_06560, BSL84_23715.
(2) 3-Methyl-2-oxobutanoic acid => 2-Dehydropantoate. 5,10-Methylenetetrahydrofolate + 3-Methyl-2-oxobutanoic acid + H2O <=> Tetrahydrofolate + 2-Dehydropantoate (R01226, EC 2.1.2.11). Catalysed by 3-methyl-2-oxobutanoate hydroxymethyltransferase: BSL84_10030.
(3) 2-Dehydropantoate <=> (R)-Pantoate. (R)-Pantoate + NADP+ <=> 2-Dehydropantoate + NADPH + H+ (R02472, EC 1.1.1.169). Catalysed by 2-dehydropantoate 2-reductase: BSL84_26455.
(4) New starting compound: L-Aspartate => beta-Alanine. L-Aspartate <=> beta-Alanine + CO2 (R00489, EC 4.1.1.11). Catalysed by aspartate 1-decarboxylase: BSL84_29255.
(5) (R)-Pantoate + beta-Alanine => Pantothenate. ATP + (R)-Pantoate + beta-Alanine <=> AMP + Diphosphate + Pantothenate (R02473, EC 6.3.2.1). Catalysed by pantoate--beta-alanine ligase: BSL84_15820.

[Coenzyme A biosynthesis, pantothenate => CoA (module M00120, complete in this genome)]
(1) Pantothenate => D-4'-Phosphopantothenate. ATP + Pantothenate <=> ADP + D-4'-Phosphopantothenate (R03018, EC 2.7.1.33). Catalysed by type I pantothenate kinase: BSL84_20140; type III pantothenate kinase: BSL84_15835.
(2) D-4'-Phosphopantothenate => (R)-4'-Phosphopantothenoyl-L-cysteine. CTP + D-4'-Phosphopantothenate + L-Cysteine <=> CMP + Diphosphate + (R)-4'-Phosphopantothenoyl-L-cysteine (R04231, EC 6.3.2.5). Catalysed by phosphopantothenoylcysteine decarboxylase / phosphopantothenate---cysteine ligase: BSL84_06195.
(3) (R)-4'-Phosphopantothenoyl-L-cysteine => Pantetheine 4'-phosphate. (R)-4'-Phosphopantothenoyl-L-cysteine <=> Pantetheine 4'-phosphate + CO2 (R03269, EC 4.1.1.36). Catalysed by phosphopantothenoylcysteine decarboxylase / phosphopantothenate---cysteine ligase: BSL84_06195.
(4) Pantetheine 4'-phosphate <=> Dephospho-CoA. ATP + Pantetheine 4'-phosphate <=> Diphosphate + Dephospho-CoA (R03035, EC 2.7.7.3). Catalysed by pantetheine-phosphate adenylyltransferase: BSL84_23940.
(5) Dephospho-CoA => CoA. ATP + Dephospho-CoA <=> ADP + CoA (R00130, EC 2.7.1.24). Catalysed by dephospho-CoA kinase: BSL84_08535.

[Further reactions]
- 3-Aminopropanal => beta-Alanine. 3-Aminopropanal + NAD+ + H2O <=> beta-Alanine + NADH + H+ (R00904, EC 1.2.1.3). Catalysed by aldehyde dehydrogenase (NAD+): BSL84_04130, BSL84_06000, BSL84_07330, BSL84_10360, BSL84_16070, BSL84_20785.
- CoA + Apo-[acyl-carrier protein] => Acyl-carrier protein + Adenosine 3',5'-bisphosphate. CoA + Apo-[acyl-carrier protein] <=> Adenosine 3',5'-bisphosphate + Acyl-carrier protein (R01625, EC 2.7.8.7, 2.7.8.-). Catalysed by holo-[acyl-carrier protein] synthase: BSL84_20155; 4'-phosphopantetheinyl transferase: BSL84_01030, BSL84_04100.
- Pyruvate => (S)-2-Acetolactate. (S)-2-Acetolactate + CO2 <=> 2 Pyruvate (R00226, EC 2.2.1.6). Catalysed by acetolactate synthase I/II/III large subunit: BSL84_11875, BSL84_20875, BSL84_23635; acetolactate synthase I/III small subunit: BSL84_23640.
- (S)-2-Acetolactate => (R)-2,3-Dihydroxy-3-methylbutanoate. (R)-2,3-Dihydroxy-3-methylbutanoate + NADP+ <=> (S)-2-Acetolactate + NADPH + H+ (R04439, EC 1.1.1.86). Catalysed by ketol-acid reductoisomerase: BSL84_23645.
- (R)-2,3-Dihydroxy-3-methylbutanoate => 3-Methyl-2-oxobutanoic acid. (R)-2,3-Dihydroxy-3-methylbutanoate <=> 3-Methyl-2-oxobutanoic acid + H2O (R04441, EC 4.2.1.9). Catalysed by dihydroxy-acid dehydratase: BSL84_15665.
- 5,6-Dihydrouracil => 3-Ureidopropionate. 5,6-Dihydrouracil + H2O <=> 3-Ureidopropionate (R02269, EC 3.5.2.2). Catalysed by dihydropyrimidinase: BSL84_27330.
- 3-Ureidopropionate => beta-Alanine. 3-Ureidopropionate + H2O <=> beta-Alanine + CO2 + Ammonia (R00905, EC 3.5.1.6). Catalysed by beta-ureidopropionase: BSL84_27315; beta-ureidopropionase / N-carbamoyl-L-amino-acid hydrolase: BSL84_13230.
- Pantetheine => Pantetheine 4'-phosphate. ATP + Pantetheine <=> ADP + Pantetheine 4'-phosphate (R02971, EC 2.7.1.33). Catalysed by type I pantothenate kinase: BSL84_20140; type III pantothenate kinase: BSL84_15835.
- N-((R)-Pantothenoyl)-L-cysteine => (R)-4'-Phosphopantothenoyl-L-cysteine. ATP + N-((R)-Pantothenoyl)-L-cysteine <=> ADP + (R)-4'-Phosphopantothenoyl-L-cysteine (R04391, EC 2.7.1.33). Catalysed by type I pantothenate kinase: BSL84_20140; type III pantothenate kinase: BSL84_15835.

[Modules complete in this genome]
- Valine/isoleucine biosynthesis, pyruvate => valine / 2-oxobutanoate => isoleucine (M00019)
- Pantothenate biosynthesis, valine/L-aspartate => pantothenate (M00119)
- Coenzyme A biosynthesis, pantothenate => CoA (M00120)
